One subsystem of Aliivibrio_salmonicida_A_NWS_MAG_00012_testmultiplegenomes (TheMEMOLab/SalmonMicrobialGenomeAtlas_SMGA), a genome-scale metabolic model of Aliivibrio salmonicida: 10 reactions and 10 genes.
The model file names no subsystems; reactions are grouped by the subsystem or pathway that their identifiers have in BiGG, VMH, KEGG or MetaCyc, so a group may be only a fragment of its pathway.

reaction | equation | compartment | EC | gene rule | PMID
D erythrose 4 phosphate NAD plus oxidoreductase | H2O + NAD+ + D-Erythrose 4-phosphate => 2 H+ + NADH + 4-Phospho-D-erythronate | cytosol | 1.2.1.72 | Aliivibrio_salmonicida_A_NWS_MAG_00012__testmultiplegenomes.RAST.CDS.1896 | -
4 phospho D erythronate NAD plus 2 oxidoreductase | NAD+ + 4-Phospho-D-erythronate <=> H+ + NADH + 2-Oxo-3-hydroxy-4-phosphobutanoate | cytosol | 1.1.1.290 | Aliivibrio_salmonicida_A_NWS_MAG_00012__testmultiplegenomes.RAST.CDS.1957 | -
O Phospho 4 hydroxy L threonine 2 oxoglutarate aminotransferase | 2-Oxoglutarate + O-Phospho-4-hydroxy-L-threonine <=> L-Glutamate + 2-Oxo-3-hydroxy-4-phosphobutanoate | cytosol | 2.6.1.52 | Aliivibrio_salmonicida_A_NWS_MAG_00012__testmultiplegenomes.RAST.CDS.1758 | -
ATP pyridoxine 5 phosphotransferase | ATP + Pyridoxine => H+ + ADP + Pyridoxine 5'-phosphate | cytosol | 2.7.1.-, 2.7.1.35 | Aliivibrio_salmonicida_A_NWS_MAG_00012__testmultiplegenomes.RAST.CDS.483 or Aliivibrio_salmonicida_A_NWS_MAG_00012__testmultiplegenomes.RAST.CDS.530 | -
ATP pyridoxal 5 phosphotransferase | ATP + Pyridoxamine => H+ + ADP + Pyridoxamine 5'-phosphate | cytosol | 2.7.1.35 | Aliivibrio_salmonicida_A_NWS_MAG_00012__testmultiplegenomes.RAST.CDS.530 or Aliivibrio_salmonicida_A_NWS_MAG_00012__testmultiplegenomes.RAST.CDS.483 | -
O Phospho 4 hydroxy L threonine phospho lyase adding water | H2O + O-Phospho-4-hydroxy-L-threonine => Phosphate + 4-Hydroxy-L-threonine | cytosol | 4.2.3.1 | Aliivibrio_salmonicida_A_NWS_MAG_00012__testmultiplegenomes.RAST.CDS.769 | -
NAD dependent threonine 4 phosphate dehydrogenase | NAD+ + O-Phospho-4-hydroxy-L-threonine <=> H+ + NADH + amopbut_L | cytosol | 1.1.1.262 | Aliivibrio_salmonicida_A_NWS_MAG_00012__testmultiplegenomes.RAST.CDS.863 or Aliivibrio_salmonicida_A_NWS_MAG_00012__testmultiplegenomes.RAST.CDS.994 | -
pyridoxine 5 phosphate synthase | 1-deoxy-D-xylulose 5-phosphate + 3a2opp => 2 H2O + H+ + Phosphate + Pyridoxine 5'-phosphate | cytosol | 2.6.99.2 | Aliivibrio_salmonicida_A_NWS_MAG_00012__testmultiplegenomes.RAST.CDS.1044 | -
pyridoxal 5 phosphate phosphohydrolase | H2O + Pyridoxal 5'-phosphate => Phosphate + Pyridoxal | cytosol | 3.1.3.74 | Aliivibrio_salmonicida_A_NWS_MAG_00012__testmultiplegenomes.RAST.CDS.2822 | -
ATP pyridoxal 5 phosphotransferase | ATP + Pyridoxal => H+ + ADP + Pyridoxal 5'-phosphate | cytosol | 2.7.1.35 | Aliivibrio_salmonicida_A_NWS_MAG_00012__testmultiplegenomes.RAST.CDS.483 or Aliivibrio_salmonicida_A_NWS_MAG_00012__testmultiplegenomes.RAST.CDS.530 | -

Genes: Aliivibrio_salmonicida_A_NWS_MAG_00012__testmultiplegenomes.RAST.CDS.2822, Aliivibrio_salmonicida_A_NWS_MAG_00012__testmultiplegenomes.RAST.CDS.483, Aliivibrio_salmonicida_A_NWS_MAG_00012__testmultiplegenomes.RAST.CDS.530, Aliivibrio_salmonicida_A_NWS_MAG_00012__testmultiplegenomes.RAST.CDS.1896, Aliivibrio_salmonicida_A_NWS_MAG_00012__testmultiplegenomes.RAST.CDS.1957, Aliivibrio_salmonicida_A_NWS_MAG_00012__testmultiplegenomes.RAST.CDS.1758, Aliivibrio_salmonicida_A_NWS_MAG_00012__testmultiplegenomes.RAST.CDS.769, Aliivibrio_salmonicida_A_NWS_MAG_00012__testmultiplegenomes.RAST.CDS.863, Aliivibrio_salmonicida_A_NWS_MAG_00012__testmultiplegenomes.RAST.CDS.994, Aliivibrio_salmonicida_A_NWS_MAG_00012__testmultiplegenomes.RAST.CDS.1044

Subsystem: Vitamin B6 metabolism